blankName (saracardoso/Metabolic_Models): Heme synthesis
Organism: Homo sapiens
4 reactions and 2 genes.

- 3 O2 + 2 protoporphyrinogen IX → 6 H2O + 2 protoporphyrin in the mitochondria. Protoporphyrinogen Oxidase, Mitochondrial (EC 1.3.3.4), encoded by PPOX. PMID 8771201.
- Fe2+ + protoporphyrin → 2 H+ + heme in the mitochondria. Ferrochelatase, Mitochondrial (EC 4.99.1.1), encoded by FECH. PMID 7983009.
- 1.5 O2 + protoporphyrinogen IX → 3 H2O + protoporphyrin in the cytosol. Protoporphyrinogen Oxidase (Aerobic), no gene assigned. PMID 21749716. Closed in the default model.
- Fe2+ + protoporphyrin → 2 H+ + heme in the cytosol. Ferrochelatase, Cytosol, no gene assigned. PMID 21749716. Closed in the default model.

Genes: FECH, PPOX